Lactobacillus plantarum strain 1 (Tjmoutinho/Lactobacillus): Phenylalanine metabolism
Organism: Lactiplantibacillus plantarum
3 reactions and 4 genes.
The model file names no subsystems; reactions are grouped by the subsystem or pathway that their identifiers have in BiGG, VMH, KEGG or MetaCyc, so a group may be only a fragment of its pathway.

- H2O + H+ + 2-Phenylacetamide <=> NH3 + PACT in the cytosol. 2-phenylacetamide amidohydrolase (EC 3.5.1.4), encoded by 1590_._240_._peg_._389.
- NAD + CoA + Acetaldehyde <=> NADH + Acetyl-CoA + H+ in the cytosol. acetaldehyde:NAD+ oxidoreductase (CoA-acetylating) (EC 1.2.1.10), encoded by 1590_._240_._peg_._2055 or 1590_._240_._peg_._299.
- 2-Oxoglutarate + L-Phenylalanine <=> L-Glutamate + Phenylpyruvate in the cytosol. L-Phenylalanine:2-oxoglutarate aminotransferase (EC 2.6.1.1, 2.6.1.5, 2.6.1.57), encoded by 1590_._240_._peg_._566.

Genes: 1590_._240_._peg_._389, 1590_._240_._peg_._2055, 1590_._240_._peg_._299, 1590_._240_._peg_._566